One subsystem of AGORA2 Shigella flexneri 2002017, a genome-scale metabolic model of Shigella flexneri 2002017, version 2.01: 18 reactions and 9 genes.

- L-alanyl-L-aspartate + H2O ⇌ L-alanine + L-aspartate in the cytosol. Hydrolysis of L-alanyl-L-aspartate (EC 3.4.11.23), encoded by g.2556.peg.131 or g.2556.peg.4018 or (g.2556.peg.2119 or g.2556.peg.2554) or g.2556.peg.293 or g.2556.peg.2532 or g.2556.peg.5228 or g.2556.peg.2472 or (g.2556.peg.4524 or g.2556.peg.5228). MetaNetX MNXR63966.
- L-alanyl-L-glutamine + H2O ⇌ L-alanine + L-glutamine in the cytosol. Hydrolysis of L-alanyl-L-glutamine (EC 3.4.11.23), encoded by g.2556.peg.131 or g.2556.peg.4018 or (g.2556.peg.2554 or g.2556.peg.2119) or g.2556.peg.293 or g.2556.peg.2532 or g.2556.peg.5228 or g.2556.peg.2472 or (g.2556.peg.5228 or g.2556.peg.4524). MetaNetX MNXR63967.
- L-alanyl-L-glutamate + H2O ⇌ L-alanine + L-glutamate in the cytosol. Hydrolysis of L-alanyl-L-glutamate (EC 3.4.11.23), encoded by g.2556.peg.131 or g.2556.peg.4018 or (g.2556.peg.2554 or g.2556.peg.2119) or g.2556.peg.293 or g.2556.peg.2532 or g.2556.peg.5228 or g.2556.peg.2472 or (g.2556.peg.4524 or g.2556.peg.5228). MetaNetX MNXR46338.
- L-alanylglycine + H2O ⇌ L-alanine + Glycine in the cytosol. Hydrolysis of L-alanylglycine (EC 3.4.11.23), encoded by g.2556.peg.131 or g.2556.peg.4018 or (g.2556.peg.2119 or g.2556.peg.2554) or g.2556.peg.293 or g.2556.peg.2532 or g.2556.peg.5228 or g.2556.peg.2472 or (g.2556.peg.4524 or g.2556.peg.5228). MetaNetX MNXR63968.
- L-alanyl-L-histidine + H2O ⇌ L-alanine + L-histidine in the cytosol. Hydrolysis of L-alanyl-L-histidine (EC 3.4.11.23), encoded by g.2556.peg.131 or g.2556.peg.4018 or (g.2556.peg.2554 or g.2556.peg.2119) or g.2556.peg.293 or g.2556.peg.2532 or g.2556.peg.5228 or g.2556.peg.2472 or (g.2556.peg.5228 or g.2556.peg.4524). MetaNetX MNXR63969.
- L-alanyl-L-leucine + H2O ⇌ L-alanine + L-leucine in the cytosol. Hydrolysis of L-alanyl-L-leucine (EC 3.4.11.23), encoded by g.2556.peg.131 or g.2556.peg.4018 or (g.2556.peg.2119 or g.2556.peg.2554) or g.2556.peg.293 or g.2556.peg.2532 or g.2556.peg.5228 or g.2556.peg.2472 or (g.2556.peg.5228 or g.2556.peg.4524). MetaNetX MNXR14387.
- L-alanyl-L-threonine + H2O ⇌ L-alanine + L-threonine in the cytosol. Hydrolysis of L-alanyl-L-threonine (EC 3.4.11.23), encoded by g.2556.peg.131 or g.2556.peg.4018 or (g.2556.peg.2119 or g.2556.peg.2554) or g.2556.peg.293 or g.2556.peg.2532 or g.2556.peg.5228 or g.2556.peg.2472 or (g.2556.peg.4524 or g.2556.peg.5228). MetaNetX MNXR80879.
- H2O + L-methionyl-L-alanine ⇌ L-alanine + L-methionine in the cytosol. Hydrolysis of L-methionyl-L-alanine (EC 3.4.11.23), encoded by g.2556.peg.131 or g.2556.peg.4018 or (g.2556.peg.2554 or g.2556.peg.2119) or g.2556.peg.293 or g.2556.peg.2532 or g.2556.peg.5228 or g.2556.peg.2472 or (g.2556.peg.5228 or g.2556.peg.4524). MetaNetX MNXR80876.
- Glycyl-L-methionine + H2O ⇌ Glycine + L-methionine in the cytosol. Hydrolysis of Glycyl-L-methionine (EC 3.4.11.23), encoded by g.2556.peg.131 or g.2556.peg.4018 or (g.2556.peg.2554 or g.2556.peg.2119) or g.2556.peg.293 or g.2556.peg.2532 or g.2556.peg.5228 or g.2556.peg.2472 or (g.2556.peg.4524 or g.2556.peg.5228). MetaNetX MNXR63965.
- Glycyl-L-asparagine + H2O ⇌ L-asparagine + Glycine in the cytosol. Hydrolysis of Glycyl-L-asparagine (EC 3.4.11.23), encoded by g.2556.peg.131 or g.2556.peg.4018 or (g.2556.peg.2554 or g.2556.peg.2119) or g.2556.peg.293 or g.2556.peg.2532 or g.2556.peg.5228 or g.2556.peg.2472 or (g.2556.peg.5228 or g.2556.peg.4524). MetaNetX MNXR63971.
- Glycyl-L-aspartate + H2O ⇌ L-aspartate + Glycine in the cytosol. Hydrolysis of Glycyl-L-aspartate (EC 3.4.11.23), encoded by g.2556.peg.131 or g.2556.peg.4018 or (g.2556.peg.2119 or g.2556.peg.2554) or g.2556.peg.293 or g.2556.peg.2532 or g.2556.peg.5228 or g.2556.peg.2472 or (g.2556.peg.5228 or g.2556.peg.4524). MetaNetX MNXR63975.
- Glycyl-L-glutamine + H2O ⇌ L-glutamine + Glycine in the cytosol. Hydrolysis of Glycyl-L-glutamine (EC 3.4.11.23), encoded by g.2556.peg.131 or g.2556.peg.4018 or (g.2556.peg.2119 or g.2556.peg.2554) or g.2556.peg.293 or g.2556.peg.2532 or g.2556.peg.5228 or g.2556.peg.2472 or (g.2556.peg.4524 or g.2556.peg.5228). MetaNetX MNXR63972.
- Glycyl-L-glutamate + H2O ⇌ L-glutamate + Glycine in the cytosol. Hydrolysis of Glycyl-L-glutamate (EC 3.4.11.23), encoded by g.2556.peg.131 or g.2556.peg.4018 or (g.2556.peg.2554 or g.2556.peg.2119) or g.2556.peg.293 or g.2556.peg.2532 or g.2556.peg.5228 or g.2556.peg.2472 or (g.2556.peg.5228 or g.2556.peg.4524). MetaNetX MNXR63973.
- Glycylleucine + H2O ⇌ Glycine + L-leucine in the cytosol. Hydrolysis of Glycylleucine (EC 3.4.11.2), encoded by g.2556.peg.131 or g.2556.peg.4018 or (g.2556.peg.2119 or g.2556.peg.2554) or g.2556.peg.293 or g.2556.peg.2532 or g.2556.peg.5228 or g.2556.peg.2472 or (g.2556.peg.4524 or g.2556.peg.5228). MetaNetX MNXR100349.
- Glycylphenylalanine + H2O ⇌ Glycine + L-phenylalanine in the cytosol. Hydrolysis of Glycylphenylalanine (EC 3.4.11.2), encoded by g.2556.peg.131 or g.2556.peg.4018 or (g.2556.peg.2119 or g.2556.peg.2554) or g.2556.peg.293 or g.2556.peg.2532 or g.2556.peg.5228 or g.2556.peg.2472 or (g.2556.peg.5228 or g.2556.peg.4524). MetaNetX MNXR100357.
- Glycylproline + H2O ⇌ Glycine + L-proline in the cytosol. Hydrolysis of Prolylglycine (EC 3.4.13.18), encoded by g.2556.peg.131 or g.2556.peg.4018 or (g.2556.peg.2554 or g.2556.peg.2119) or g.2556.peg.293 or g.2556.peg.2532 or g.2556.peg.5228 or g.2556.peg.2472 or (g.2556.peg.5228 or g.2556.peg.4524). MetaNetX MNXR100360.
- Glycyl-L-tyrosine + H2O ⇌ Glycine + L-tyrosine in the cytosol. Hydrolysis of Glycyl-L-tyrosine (EC 3.4.11.23), encoded by g.2556.peg.131 or g.2556.peg.4018 or (g.2556.peg.2119 or g.2556.peg.2554) or g.2556.peg.293 or g.2556.peg.2532 or g.2556.peg.5228 or g.2556.peg.2472 or (g.2556.peg.5228 or g.2556.peg.4524). MetaNetX MNXR29607.
- Gly-Cys + H2O → L-cysteine + Glycine in the cytosol. Gly-Cys aminopeptidase, encoded by g.2556.peg.131 or g.2556.peg.4018 or (g.2556.peg.2554 or g.2556.peg.2119) or g.2556.peg.293 or g.2556.peg.2532 or g.2556.peg.5228 or g.2556.peg.2472 or (g.2556.peg.5228 or g.2556.peg.4524). MetaNetX MNXR29604.

Subsystem: Peptide metabolism